Lipids in an organism or community that the file does not name
Subsystem of carve_LBmedium_Btheta (inestm28/BioinformaticsDissertation2022), a genome-scale metabolic model of an organism or community that the file does not name. It holds 4 reactions and 5 genes.
The model file names no subsystems; reactions are grouped by the subsystem or pathway that their identifiers have in BiGG, VMH, KEGG or MetaCyc, so a group may be only a fragment of its pathway.

1. Acyl CoA dehydrogenase  decanoyl CoA (ACOAD4_1), EC 1.3.99.3
   Decanoyl CoA + NAD+ <=> Trans-Dec-2-enoyl-CoA + H+ + NADH  (cytosol)
   Genes: WP_008763249.1

2. Acyl CoA dehydrogenase  dodecanoyl CoA (ACOAD5_1)
   Dodecanoyl CoA n C120CoA + NAD+ <=> H+ + NADH + Trans Dodec 2 enoyl CoA  (cytosol)
   Genes: WP_008763249.1

3. Acyl-CoA dehydrogenase (hexadecanoyl-CoA) (ACOAD7)
   NAD+ + Palmitoyl-CoA (n-C16:0CoA) <=> H+ + Trans-Hexadec-2-enoyl-CoA + NADH  (cytosol)
   Genes: WP_008763249.1

4. B-ketoacyl synthetase (n-C14:0) (KAS2), EC 2.3.1.41
   Acetyl-CoA + 17 H+ + 6 Malonyl CoA + 12 NADPH => 6 CO2 + 7 CoA + 5 H2O + 12 NADP+ + Tetradecanoate (n-C14:0)  (cytosol)
   Genes: (WP_008762708.1 and WP_008762962.1 and WP_008765648.1) or (WP_008760764.1 and WP_008762708.1 and WP_008762962.1 and WP_008765648.1)